antheraxanthinandviolaxanthinbiosynthesis in an organism or community that the file does not name
Subsystem of PlantCoreMetabolism v1.3.0 (NAMlab/PlantEd), a genome-scale metabolic model of an organism or community that the file does not name. It holds 6 reactions.

- ASCORBATE + CPD1F-133 → L-DEHYDRO-ASCORBATE + H2O + CPD1F-131 in the plastid. RXN-7984:NIL (EC 1.10.99.3), no gene assigned.
- ASCORBATE + CPD1F-131 → L-DEHYDRO-ASCORBATE + CPD1F-130 + H2O in the plastid. RXN-7985:NIL (EC 1.10.99.3), no gene assigned.
- ASCORBATE + CPD1F-133 → L-DEHYDRO-ASCORBATE + CPD1F-131 + H2O in the plastid. RXN-7984:NIL (EC 1.10.99.3), no gene assigned.
- ASCORBATE + CPD1F-131 → CPD1F-130 + L-DEHYDRO-ASCORBATE + H2O in the plastid. RXN-7985:NIL (EC 1.10.99.3), no gene assigned.
- ASCORBATE + CPD1F-133 → L-DEHYDRO-ASCORBATE + CPD1F-131 + H2O in the plastid. RXN-7984:NIL (EC 1.10.99.3), no gene assigned.
- ASCORBATE + CPD1F-131 → CPD1F-130 + L-DEHYDRO-ASCORBATE + H2O in the plastid. RXN-7985:NIL (EC 1.10.99.3), no gene assigned.